SRR9274822.asm1 (Gibbons-Lab/2021_microbiome_course_data): Lysine metabolism
Organism: an organism or community that the file does not name
3 reactions and 4 genes.
The model file names no subsystems; reactions are grouped by the subsystem or pathway that their identifiers have in BiGG, VMH, KEGG or MetaCyc, so a group may be only a fragment of its pathway.

1. L-aminoadipate-semialdehyde dehydrogenase (NADH) (AASAD3), EC 1.2.1.31
   L 2 Aminoadipate 6 semialdehyde + H2O + NAD+ => L 2 Aminoadipate + 2 H+ + NADH  (cytosol)

2. 2 aminoadipate transaminase (AATA), EC 2.6.1.39
   2 Oxoadipate + L-Glutamate <=> L 2 Aminoadipate + 2-Oxoglutarate  (cytosol)
   Genes: k141_33_12 or k141_47_50 or k141_61_17

3. Glutaryl-CoA synthetase (GLCOAS), EC 6.2.1.6
   ATP + CoA + Glutarate => ADP + Glutaryl-CoA mitochondria + Phosphate  (cytosol)
   Genes: k141_29_27

Genes: k141_33_12, k141_47_50, k141_61_17, k141_29_27